Nicotinate and nicotinamide metabolism in Citrobacter portucalensis (metagenomic species pangenome msp_0626)
Subsystem of Gut microbiome atlas model msp_0626, a genome-scale metabolic model of Citrobacter portucalensis (metagenomic species pangenome msp_0626). It holds 16 reactions.
The model file names no subsystems; reactions are grouped by the subsystem or pathway that their identifiers have in BiGG, VMH, KEGG or MetaCyc, so a group may be only a fragment of its pathway.

reaction | equation | compartment | EC | gene rule | PMID
rxn00076: NAD+ phosphohydrolase | H2O + NAD => AMP + Nicotinamide ribonucleotide | cytosol | 3.6.1.22, 3.6.1.9 | - | -
rxn00105: ATP:nicotinamide-nucleotide adenylyltransferase | ATP + Nicotinamide ribonucleotide <=> NAD + PPi | cytosol | 2.7.7.1, 2.7.7.18 | - | -
rxn01669: Nicotinamide-D-ribonucleotide amidohydrolase | H2O + Nicotinamide ribonucleotide => NH3 + Nicotinate ribonucleotide | cytosol | 3.5.1.42 | - | -
rxn01265: Nicotinate D-ribonucleotide:pyrophosphate phosphoribosyltransferase | PPi + Nicotinate ribonucleotide <=> H+ + PRPP + Niacin | cytosol | 2.4.2.11 | - | -
rxn02402: Nicotinate-nucleotide:pyrophosphate phosphoribosyltransferase | CO2 + PPi + Nicotinate ribonucleotide <=> 2 H+ + PRPP + Quinolinate | cytosol | 2.4.2.19 | - | -
rxn01647: Nicotinate D-ribonucleoside:orthophosphate ribosyltransferase | Phosphate + Nicotinate D-ribonucleoside <=> Niacin + Ribose 1-phosphate | cytosol | 2.4.2.1 | - | -
rxn01646: N-Ribosylnicotinamide:orthophosphate ribosyltransferase | Phosphate + N-Ribosylnicotinamide <=> Nicotinamide + Ribose 1-phosphate | cytosol | 2.4.2.1 | - | -
rxn00938: Nicotinamide amidohydrolase | H2O + Nicotinamide => NH3 + Niacin | cytosol | 3.5.1.19 | - | -
rxn02155: ATP:nicotinamide-nucleotide adenylyltransferase | ATP + Nicotinate ribonucleotide <=> PPi + Deamido-NAD | cytosol | 2.7.7.1, 2.7.7.18 | - | -
rxn00138: Deamino-NAD+:ammonia ligase (AMP-forming) | ATP + NH3 + Deamido-NAD => NAD + PPi + AMP | cytosol | 6.3.1.5 | - | -
rxn00190: Deamido-NAD+:L-glutamine amido-ligase (AMP-forming) | H2O + ATP + L-Glutamine + Deamido-NAD => NAD + PPi + AMP + L-Glutamate | cytosol | 6.3.5.1 | - | -
rxn02154: Deamino-NAD+ nucleotidohydrolase | H2O + Deamido-NAD => AMP + Nicotinate ribonucleotide | cytosol | 3.6.1.9, 3.6.1.22 | - | -
rxn00077: ATP:NAD+ 2'-phosphotransferase | ATP + NAD => NADP + ADP | cytosol | 2.7.1.23 | - | -
rxn00338: L-aspartate oxidase | O2 + L-Aspartate => H2O2 + H+ + Iminoaspartate | cytosol | 1.4.3.16 | - | -
rxn02988: quinolinate synthase | Glycerone-phosphate + Iminoaspartate => 2 H2O + Phosphate + H+ + Quinolinate | cytosol | 2.5.1.72 | - | -
rxn02202: 2,3-Dimethylmalate hydro-lyase | 2,3-Dimethylmalate <=> H2O + Dimethylmaleic acid | cytosol | 4.2.1.85 | - | -